A KEGG organism pathway
Organism: Stenotrophomonas sp. SBJS02 (Prokaryotes > Bacteria > other Gammaproteobacteria > Stenotrophomonas)
Genes are placed on KEGG's reference pathway by orthology. The organism may not use every step.

[Genes]
  fliE (FQS62_010560): (GenBank) flagellar hook-basal body complex protein FliE [K02408]
  fliF (FQS62_010555): (GenBank) flagellar basal-body MS-ring/collar protein FliF [K02409]
  fliG (FQS62_010550): (GenBank) flagellar motor switch protein FliG [K02410]
  FQS62_010545: FliH/SctL family protein [K02411]
  FQS62_010540: FliI/YscN family ATPase [K02412; EC 7.4.2.8]
  fliJ (FQS62_010535): (GenBank) flagellar export protein FliJ [K02413]
  FQS62_010530: flagellar hook-length control protein FliK [K02414]
  FQS62_010525: flagellar basal body-associated FliL family protein [K02415]
  fliM (FQS62_010520): (GenBank) flagellar motor switch protein FliM [K02416]
  fliN (FQS62_010515): (GenBank) flagellar motor switch protein FliN [K02417]
  fliO (FQS62_010510): (GenBank) flagellar biosynthetic protein FliO [K02418]
  fliP (FQS62_010505): (GenBank) flagellar type III secretion system pore protein FliP [K02419]
  FQS62_010500: flagellar biosynthetic protein FliQ [K02420]
  fliR (FQS62_010495): (GenBank) flagellar biosynthetic protein FliR [K02421]
  flhA (FQS62_010475): (GenBank) flagellar biosynthesis protein FlhA [K02400]
  flhB (FQS62_010480): (GenBank) flagellar biosynthesis protein FlhB [K02401]
  flgA (FQS62_010685): (GenBank) flagellar basal body P-ring formation chaperone FlgA [K02386]
  flgB (FQS62_010675): (GenBank) flagellar basal body rod protein FlgB [K02387]
  flgC (FQS62_010670): (GenBank) flagellar basal body rod protein FlgC [K02388]
  flgD (FQS62_010665): (GenBank) flagellar hook assembly protein FlgD [K02389]
  flgE (FQS62_010660): (GenBank) flagellar hook protein FlgE [K02390]
  FQS62_010655: flagellar basal body rod protein FlgF [K02391]
  flgG (FQS62_010650): (GenBank) flagellar basal-body rod protein FlgG [K02392]
  flgH (FQS62_010645): (GenBank) flagellar basal body L-ring protein FlgH [K02393]
  FQS62_010640: flagellar basal body P-ring protein FlgI [K02394]
  flgK (FQS62_010630): (GenBank) flagellar hook-associated protein FlgK [K02396]
  flgL (FQS62_010625): (GenBank) flagellar hook-associated protein FlgL [K02397]
  FQS62_010610: flagellin [K02406]
  FQS62_010615: flagellin [K02406]
  FQS62_010620: flagellin [K02406]
  fliD (FQS62_010605): (GenBank) flagellar filament capping protein FliD [K02407]
  fliS (FQS62_010600): (GenBank) flagellar export chaperone FliS [K02422]
  motA (FQS62_002415): (GenBank) flagellar motor stator protein MotA [K02556]
  FQS62_010440: flagellar motor protein [K02556]
  motB (FQS62_002410): (GenBank) flagellar motor protein MotB [K02557]
  motD (FQS62_010435): (GenBank) flagellar motor protein MotD [K02557]
  flgM (FQS62_010690): (GenBank) flagellar biosynthesis anti-sigma factor FlgM [K02398]
  rpoD (FQS62_019630): (GenBank) RNA polymerase sigma factor RpoD [K03086]
  FQS62_010570: sigma-54 dependent transcriptional regulator [K10941]
  FQS62_005175: RNA polymerase factor sigma-54 [K03092]
  rpoN (FQS62_010580): (GenBank) RNA polymerase factor sigma-54 [K03092]
  FQS62_010460: RNA polymerase sigma factor FliA [K02405]

Name of this pathway: Flagellar assembly - Stenotrophomonas sp. SBJS02
KEGG pathway stej02040
Class: Cellular Processes > Cell motility
